One subsystem of blankName (saracardoso/Metabolic_Models), a genome-scale metabolic model of Homo sapiens: 3 reactions and 3 genes.

1. Heme Oxygenase 1, EC 1.14.99.3
   5 H+ + heme + 3 NADPH + 3 O2 → biliverdin + CO + Fe2+ + 3 H2O + 3 NADP+  (cytosol)
   Genes: HMOX1 or HMOX2
   Evidence: PMID 16356137

2. Bilirubin Di-Glucuronide Production
   bilirubin-monoglucuronoside + UDP-glucuronate → bilirubin-bisglucuronoside + UDP  (endoplasmic reticulum)
   Genes: UGT1A8
   Evidence: PMID 6806320, 19880533 Closed in the default model.

3. UDP-Glucuronosyltransferase 1-10 Precursor, Cytosol
   bilirubin + UDP-glucuronate ⇌ bilirubin-monoglucuronoside + UDP  (cytosol)
   Evidence: PMID 21749716

Genes: HMOX1, HMOX2, UGT1A8

Subsystem: Heme degradation